output_orthofinder_from_UTI89 (PaulineGHG/aucomana): formaldehyde oxidation VII (THF pathway)
Organism: an organism or community that the file does not name
3 reactions and 2 genes.

reaction | equation | compartment | EC | gene rule | PMID
METHYLENETHFDEHYDROG-NADP-RXN: 5,10-methylene-tetrahydrofolate dehydrogenase; 5,10-methylene-tetrahydrofolate cyclohydrolase | a 5,10-methylenetetrahydrofolate + NADP+ <-> a 5,10-methenyltetrahydrofolate + NADPH | cytosol | - | ECIAI1_0531 | -
METHENYLTHFCYCLOHYDRO-RXN: 5,10-methylene-tetrahydrofolate dehydrogenase; 5,10-methylene-tetrahydrofolate cyclohydrolase | a 5,10-methenyltetrahydrofolate + H2O <-> an N10-formyltetrahydrofolate + H+ | cytosol | - | ECIAI1_0531 | -
FORMYLTHFDEFORMYL-RXN: formyltetrahydrofolate deformylase | an N10-formyltetrahydrofolate + H2O -> a tetrahydrofolate + formate + H+ | cytosol | - | ECIAI1_1252 | -

Genes: ECIAI1_1252, ECIAI1_0531